1440772.3 (emmamglass/Bacterial_Pathogens_GENRE_Database): Aminobenzoate degradation
Organism: Streptococcus pyogenes STAB901
5 reactions and 11 genes.
The model file names no subsystems; reactions are grouped by the subsystem or pathway that their identifiers have in BiGG, VMH, KEGG or MetaCyc, so a group may be only a fragment of its pathway.
Gene identifiers with a prefix, such as spy:SPy_1638, appear to be sequence matches in KEGG and can belong to other species.

1. 3-hydroxy-5-oxohexanoyl-CoA:acetate CoA-transferase (rxn07623_c), EC 2.8.3.-, 2.8.3.8
   3-Hydroxy-5-oxohexanoate + Acetyl-CoA ⇌ 3-Hydroxy-5-oxohexanoyl-CoA + Acetate  (cytosol)
   Genes: spy:SPy_1638 or spg:SpyM3_0109 or spy:SPy_0142 or sph:MGAS10270_Spy1463

2. 4-Nitrophenylphosphatase (rxn27618_c), EC 3.1.3.1, 3.1.3.2, 3.1.3.41
   4-Nitrophenyl phosphate + H2O ⇌ PNP + Phosphate  (cytosol)
   Genes: bph:Bphy_7446 or soz:Spy49_0821

3. Benzoyl phosphate phosphohydrolase (rxn01034_c), EC 3.6.1.7
   Benzoyl phosphate + H2O → Benzoate + Phosphate + H+  (cytosol)
   Genes: spyo:STAB901_01730

4. Acylamide aminohydrolase (rxn03869_c), EC 3.5.1.4
   Benzamide + H2O → NH3 + Benzoate  (cytosol)
   Genes: vei:Veis_0353 or sph:MGAS10270_Spy0763 or lagg:B0E33_10030

5. vanillin:NAD oxidoreductase (rxn03969_c), EC 1.2.1.67
   Vanillin + H2O + NAD ⇌ Vanillate + NADH + 2 H+  (cytosol)
   Genes: pstg:E8M01_18255

Genes: spy:SPy_1638, spg:SpyM3_0109, spy:SPy_0142, sph:MGAS10270_Spy1463, bph:Bphy_7446, soz:Spy49_0821, spyo:STAB901_01730, vei:Veis_0353, sph:MGAS10270_Spy0763, lagg:B0E33_10030, pstg:E8M01_18255